One subsystem of Gut microbiome atlas model msp_0362, a genome-scale metabolic model of Clostridium saudiense (metagenomic species pangenome msp_0362): 3 reactions.
The model file names no subsystems; reactions are grouped by the subsystem or pathway that their identifiers have in BiGG, VMH, KEGG or MetaCyc, so a group may be only a fragment of its pathway.

reaction | equation | compartment | EC | gene rule | PMID
L-Alanine racemase | L-Alanine <-> D-Alanine | cytosol | 5.1.1.1 | - | -
D-Alanine:2-oxoglutarate aminotransferase | 2-Oxoglutarate + D-Alanine <-> Pyruvate + D-Glutamate | cytosol | 2.6.1.21 | - | -
D-AlanineD-Alanine ligase (ADP-forming) | ATP + 2 D-Alanine -> ADP + Phosphate + H+ + Ala-Ala | cytosol | 6.3.2.4 | - | -

Subsystem: D-Alanine metabolism